One subsystem of EMBL GEMs Rhizobium rhizosphaerae MH17, a genome-scale metabolic model of Rhizobium rhizosphaerae MH17: 15 reactions and 15 genes.
The model file names no subsystems; reactions are grouped by the subsystem or pathway that their identifiers have in BiGG, VMH, KEGG or MetaCyc, so a group may be only a fragment of its pathway.

reaction | equation | compartment | EC | gene rule | PMID
Acetolactate synthase | H+ + 2 Pyruvate => (S)-2-Acetolactate + CO2 | cytosol | 2.2.1.6 | WP_075635392.1 or WP_075636448.1 or (WP_075633581.1 and WP_075633584.1) | -
Ketol-acid reductoisomerase (2,3-dihydroxy-3-methylbutanoate) | (R)-2,3-Dihydroxy-3-methylbutanoate + NADP+ <=> (S)-2-Acetolactate + H+ + NADPH | cytosol | 1.1.1.86 | WP_075633596.1 | -
Dihydroxy-acid dehydratase (2,3-dihydroxy-3-methylbutanoate) | (R)-2,3-Dihydroxy-3-methylbutanoate => 3-Methyl-2-oxobutanoate + H2O | cytosol | 4.2.1.9 | WP_075634160.1 or WP_075635873.1 or WP_075636395.1 | -
2-isopropylmalate synthase | 3-Methyl-2-oxobutanoate + Acetyl-CoA + H2O => 3-Carboxy-3-hydroxy-4-methylpentanoate + CoA + H+ | cytosol | 2.3.3.13 | WP_075633240.1 or WP_075634434.1 | -
2-isopropylmalate hydratase | 2-Isopropylmaleate + H2O <=> 3-Carboxy-3-hydroxy-4-methylpentanoate | cytosol | 4.2.1.33 | WP_075634186.1 or (WP_075634186.1 and WP_075635935.1) | -
Valine transaminase | 2-Oxoglutarate + L-Valine <=> 3-Methyl-2-oxobutanoate + L-Glutamate | cytosol | 2.6.1.6 | WP_075635508.1 | -
Isoleucine transaminase | 2-Oxoglutarate + L-Isoleucine <=> (S)-3-Methyl-2-oxopentanoate + L-Glutamate | cytosol | 2.6.1.42 | WP_075635508.1 | -
Leucine transaminase | 2-Oxoglutarate + L-Leucine <=> 4-Methyl-2-oxopentanoate + L-Glutamate | cytosol | 2.6.1.67 | WP_075635508.1 | -
3-isopropylmalate dehydrogenase | 3-Carboxy-2-hydroxy-4-methylpentanoate + NAD+ => 3-Carboxy-4-methyl-2-oxopentanoate + H+ + NADH | cytosol | 1.1.1.85 | WP_075635936.1 | -
2-Oxo-4-methyl-3-carboxypentanoate decarboxylation | 3-Carboxy-4-methyl-2-oxopentanoate + H+ => 4-Methyl-2-oxopentanoate + CO2 | cytosol | 1.1.1.85 | none (spontaneous) | -
3-isopropylmalate dehydratase | 3-Carboxy-2-hydroxy-4-methylpentanoate <=> 2-Isopropylmaleate + H2O | cytosol | 4.2.1.33 | WP_075634186.1 or (WP_075634186.1 and WP_075635935.1) | -
L-threonine deaminase | L-Threonine => 2-Oxobutanoate + Ammonium | cytosol | 4.3.1.19 | WP_075636173.1 | -
2-aceto-2-hydroxybutanoate synthase | 2-Oxobutanoate + H+ + Pyruvate => (S)-2-Aceto-2-hydroxybutanoate + CO2 | cytosol | 2.2.1.6 | WP_075635392.1 or (WP_075633581.1 and WP_075633584.1) | -
Ketol-acid reductoisomerase (2-Acetolactate) | (S)-2-Aceto-2-hydroxybutanoate + H+ + NADPH <=> (R)-2,3-Dihydroxy-3-methylpentanoate + NADP+ | cytosol | 1.1.1.86 | WP_075633596.1 | -
Dihydroxy-acid dehydratase (2,3-dihydroxy-3-methylpentanoate) | (R)-2,3-Dihydroxy-3-methylpentanoate => (S)-3-Methyl-2-oxopentanoate + H2O | cytosol | 4.2.1.9 | WP_075634160.1 or WP_075635873.1 or WP_075636395.1 | -

Genes: WP_075635392.1, WP_075633581.1, WP_075633584.1, WP_075636448.1, WP_075634160.1, WP_075635873.1, WP_075636395.1, WP_075635508.1, WP_075635936.1, WP_075634186.1, WP_075635935.1, WP_075633240.1, WP_075634434.1, WP_075633596.1, WP_075636173.1

Subsystem: Valine, leucine, and isoleucine metabolism